Cardiolipin Biosynthesis CL(i-12:0/a-25:0/i-14:0/i-18:0)[rac] (SMP0426251)

Organism: Mus musculus
Category: Metabolite Pathway / Metabolic

Summary:
Cardiolipin (CL) is an important component of the inner mitochondrial membrane where it constitutes about 20% of the total lipid composition. It is essential for the optimal function of numerous enzymes that are involved in mitochondrial energy metabolism (Wikipedia). Cardiolipin biosynthesis occurs mainly in the mitochondria, but there also exists an alternative synthesis route for CDP-diacylglycerol that takes place in the endoplasmic reticulum. This second route may supplement this pathway. All membrane-localized enzymes are coloured dark green in the image. First, dihydroxyacetone phosphate (or glycerone phosphate) from glycolysis is used by the cytosolic enzyme glycerol-3-phosphate dehydrogenase [NAD(+)] to synthesize sn-glycerol 3-phosphate. Second, the mitochondrial outer membrane enzyme glycerol-3-phosphate acyltransferase esterifies an acyl-group to the sn-1 position of sn-glycerol 3-phosphate to form 1-acyl-sn-glycerol 3-phosphate (lysophosphatidic acid or LPA). Third, the enzyme 1-acyl-sn-glycerol-3-phosphate acyltransferase converts LPA into phosphatidic acid (PA or 1,2-diacyl-sn-glycerol 3-phosphate) by esterifying an acyl-group to the sn-2 position of the glycerol backbone. PA is then transferred to the inner mitochondrial membrane to continue cardiolipin synthesis. Fourth, magnesium-dependent phosphatidate cytidylyltransferase catalyzes the conversion of PA into CDP-diacylglycerol. Fifth, CDP-diacylglycerol--glycerol-3-phosphate 3-phosphatidyltransferase synthesizes phosphatidylglycerophosphate (PGP). Sixth, phosphatidylglycerophosphatase and protein-tyrosine phosphatase dephosphorylates PGP to form phosphatidylglycerol (PG). Last, cardiolipin synthase catalyzes the synthesis of cardiolipin by transferring a phosphatidyl group from a second CDP-diacylglycerol to PG. It requires a divalent metal cation cofactor.

References:
PMID 3027100, PMID 3755721, PMID 3015943, PMID 1721057, PMID 16682971, PMID 16141072